EMBL GEMs Pseudomonas putida PA14H7: Purine and Pyrimidine Biosynthesis
Organism: Pseudomonas putida PA14H7
21 reactions and 22 genes.
The model file names no subsystems; reactions are grouped by the subsystem or pathway that their identifiers have in BiGG, VMH, KEGG or MetaCyc, so a group may be only a fragment of its pathway.

reaction | equation | compartment | EC | gene rule | PMID
Adenylosuccinate synthase | L-Aspartate + GTP + IMP -> N6-(1,2-Dicarboxyethyl)-AMP + GDP + 2 H+ + Phosphate | cytosol | 6.3.4.4 | WP_010221599.1 | -
Adenylsuccinate lyase | N6-(1,2-Dicarboxyethyl)-AMP <-> AMP + Fumarate | cytosol | 4.3.2.2 | WP_038996037.1 | -
Adenylosuccinate lyase | (S)-2-[5-Amino-1-(5-phospho-D-ribosyl)imidazole-4-carboxamido]succinate <-> 5-Amino-1-(5-Phospho-D-ribosyl)imidazole-4-carboxamide + Fumarate | cytosol | 4.3.2.2 | WP_038996037.1 | -
Phosphoribosylaminoimidazolecarboxamide formyltransferase | 10-Formyltetrahydrofolate + 5-Amino-1-(5-Phospho-D-ribosyl)imidazole-4-carboxamide <-> 5-Formamido-1-(5-phospho-D-ribosyl)imidazole-4-carboxamide + 5,6,7,8-Tetrahydrofolate | cytosol | 2.1.2.3 | WP_038997380.1 | -
IMP cyclohydrolase | H2O + IMP <-> 5-Formamido-1-(5-phospho-D-ribosyl)imidazole-4-carboxamide | cytosol | 3.5.4.10 | WP_038997380.1 | -
Phosphoribosylglycinamide formyltransferase | 10-Formyltetrahydrofolate + N1-(5-Phospho-D-ribosyl)glycinamide <-> N2-Formyl-N1-(5-phospho-D-ribosyl)glycinamide + H+ + 5,6,7,8-Tetrahydrofolate | cytosol | 2.1.2.2 | WP_038993915.1 | -
Phosphoribosylformylglycinamidine synthase | ATP + N2-Formyl-N1-(5-phospho-D-ribosyl)glycinamide + L-Glutamine + H2O -> ADP + 2-(Formamido)-N1-(5-phospho-D-ribosyl)acetamidine + L-Glutamate + H+ + Phosphate | cytosol | 6.3.5.3 | WP_038996858.1 | -
Phosphoribosylaminoimidazole synthase | ATP + 2-(Formamido)-N1-(5-phospho-D-ribosyl)acetamidine -> ADP + 5-amino-1-(5-phospho-D-ribosyl)imidazole + 2 H+ + Phosphate | cytosol | 6.3.3.1 | WP_038993916.1 | -
Aspartate carbamoyltransferase | L-Aspartate + Carbamoyl phosphate -> N-Carbamoyl-L-aspartate + H+ + Phosphate | cytosol | 2.1.3.2 | WP_038997542.1 | -
Dihydroorotase | (S)-Dihydroorotate + H2O <-> N-Carbamoyl-L-aspartate + H+ | cytosol | 3.5.2.3 | WP_038997543.1 or WP_038999113.1 | -
CTP synthase (glutamine) | ATP + L-Glutamine + H2O + UTP -> ADP + CTP + L-Glutamate + 2 H+ + Phosphate | cytosol | 6.3.4.2 | WP_038996727.1 | -
Dihydoorotic acid dehydrogenase  irreversible | (S)-Dihydroorotate + O2 -> Hydrogen peroxide + Orotate | cytosol | 1.3.99.11 | WP_038994284.1 | -
Orotate phosphoribosyltransferase | Orotidine 5'-phosphate + Diphosphate <-> Orotate + 5-Phospho-alpha-D-ribose 1-diphosphate | cytosol | 2.4.2.10 | WP_038998028.1 | -
Glutamine phosphoribosyldiphosphate amidotransferase | L-Glutamine + H2O + 5-Phospho-alpha-D-ribose 1-diphosphate -> L-Glutamate + Diphosphate + 5-Phospho-beta-D-ribosylamine | cytosol | 2.4.2.14 | WP_038994195.1 | -
Phosphoribosylglycinamide synthase | ATP + Glycine + 5-Phospho-beta-D-ribosylamine <-> ADP + N1-(5-Phospho-D-ribosyl)glycinamide + H+ + Phosphate | cytosol | 6.3.4.13 | WP_038997381.1 | -
GAR transformylase-T | ATP + Formate + N1-(5-Phospho-D-ribosyl)glycinamide -> ADP + N2-Formyl-N1-(5-phospho-D-ribosyl)glycinamide + H+ + Phosphate | cytosol | 2.1.2.- | WP_038996829.1 | -
IMP dehydrogenase | H2O + IMP + NAD+ -> H+ + NADH + Xanthosine 5'-phosphate | cytosol | 1.1.1.205 | WP_038996868.1 or WP_038997744.1 or WP_038999694.1 | -
GMP synthase | ATP + Ammonium + Xanthosine 5'-phosphate -> AMP + GMP + 2 H+ + Diphosphate | cytosol | 6.3.5.2 | WP_038994093.1 | -
GMP synthase | ATP + L-Glutamine + H2O + Xanthosine 5'-phosphate -> AMP + L-Glutamate + GMP + 2 H+ + Diphosphate | cytosol | 6.3.5.2 | WP_038994093.1 or WP_038996865.1 | -
Orotidine-5'-phosphate decarboxylase | H+ + Orotidine 5'-phosphate -> CO2 + UMP | cytosol | 4.1.1.23 | WP_038994059.1 | -
Phosphoribosylaminoimidazolesuccinocarboxamide synthase | 5-amino-1-(5-phospho-D-ribosyl)imidazole-4-carboxylate + L-Aspartate + ATP -> (S)-2-[5-Amino-1-(5-phospho-D-ribosyl)imidazole-4-carboxamido]succinate + ADP + H+ + Phosphate | cytosol | 6.3.2.6 | WP_038996624.1 | -